Methylglyoxal Metabolism in an organism or community that the file does not name
Subsystem of 49688 (SBRG/Pseudomonas_putida_GEMs), a genome-scale metabolic model of an organism or community that the file does not name. It holds 4 reactions and 3 genes.
The model file names no subsystems; reactions are grouped by the subsystem or pathway that their identifiers have in BiGG, VMH, KEGG or MetaCyc, so a group may be only a fragment of its pathway.

1. Aminoacetoneoxygen oxidoreductase deaminating flavin containing, EC 1.4.3.21, 1.4.3.4, 1.4.3.6
   Aminoacetone + H2O + O2 -> Hydrogen peroxide + Methylglyoxal + Ammonium  (cytosol)

2. lactoylglutathione lyase, EC 4.4.1.5
   Reduced glutathione + Methylglyoxal -> (R)-S-Lactoylglutathione  (cytosol)
   Genes: PP_3766

3. hydroxyacylglutathione hydrolase, EC 3.1.2.6
   H2O + (R)-S-Lactoylglutathione -> Reduced glutathione + H+ + D-Lactate  (cytosol)
   Genes: PP_4144

4. Methylglyoxal synthase, EC 4.2.3.3
   Dihydroxyacetone phosphate -> Methylglyoxal + Phosphate  (cytosol)
   Genes: 31800_03854